One subsystem of AGORA2 Escherichia coli O157 H7 str 1125, a genome-scale metabolic model of Escherichia coli O157 H7 str 1125, version 2.01: 184 reactions and 5 genes (part 2 of 2).

- M1 Glucuronide + Water → D-glucuronate + Gemfibrozil M1 (4-Ring Hydroxylated Metabolite) + proton in the cytosol. M1 Glucuronide beta-glucuronidase, encoded by 997825.3.1959_56.peg or 997825.3.1960_56.peg.
- glucuronide-thiomethyl-acetaminophen conjugate + Water → D-glucuronate + thiomethyl-conjugate-acetaminophen in the cytosol. glucuronide-thiomethyl-acetaminophen conjugate beta-glucuronidase, encoded by 997825.3.1959_56.peg or 997825.3.1960_56.peg.
- ATP [cytosol] + Water [cytosol] + potassium [periplasm] → ADP [cytosol] + proton [periplasm] + potassium [cytosol] + hydrogenphosphate [cytosol]. H+/K+ Gastric/Non-Gastric P-ATPase And ABC ATPase, periplasmatic (EC 3.6.3.10, 3.6.3.12), no gene assigned.
- Water + Hesperetin 3,7-Diglucuronide → D-glucuronate + Hesperetin 7-O-Glucuronide (Aglycone Of Hesperidin) in the cytosol. Hesperetin 3 7-Diglucuronide beta-glucuronidase, encoded by 997825.3.1959_56.peg or 997825.3.1960_56.peg.
- Water + Hesperetin 7-O-Glucuronide (Aglycone Of Hesperidin) → D-glucuronate + Hesperetin in the cytosol. Hesperetin 7-O-Glucuronide (Aglycone Of Hesperidin) beta-glucuronidase, encoded by 997825.3.1959_56.peg or 997825.3.1960_56.peg.
- Water + Hesperetin 3,7-Diglucuronide → D-glucuronate + Hesperetin 3-O-Glucuronide (Aglycone Of Hesperidin) in the cytosol. Hesperetin 3 7-Diglucuronide beta-glucuronidase, encoded by 997825.3.1959_56.peg or 997825.3.1960_56.peg.
- Water + Hesperetin 3-O-Glucuronide (Aglycone Of Hesperidin) → D-glucuronate + Hesperetin in the cytosol. Hesperetin 3-O-Glucuronide (Aglycone Of Hesperidin) beta-glucuronidase, encoded by 997825.3.1959_56.peg or 997825.3.1960_56.peg.
- Water + Hesperetin 3-O-Glucuronide 7-Sulfate → D-glucuronate + proton + Hesperetin 7-O-Sulfate in the cytosol. Hesperetin 3-O-Glucuronide 7-Sulfate beta-glucuronidase, encoded by 997825.3.1959_56.peg or 997825.3.1960_56.peg.
- Water + Hesperetin 7-O-Glucuronide 3-Sulfate → D-glucuronate + proton + Hesperetin 3-O-Sulfate in the cytosol. Hesperetin 7-O-Glucuronide 3-Sulfate beta-glucuronidase, encoded by 997825.3.1959_56.peg or 997825.3.1960_56.peg.
- Water + ibuprofen acyl glucuronide → D-glucuronate + proton + ibuprofen-S in the cytosol. ibuprofen acyl glucuronide beta-glucuronidase, encoded by 997825.3.1959_56.peg or 997825.3.1960_56.peg.
- Water + Indomethacin Glucuronide → D-glucuronate + proton + Indomethacin in the cytosol. Indomethacin Glucuronide beta-glucuronidase, encoded by 997825.3.1959_56.peg or 997825.3.1960_56.peg.
- Water + Indanyl Glucuronide M1 → D-glucuronate + proton + Indinavir in the cytosol. Indanyl Glucuronide M1 beta-glucuronidase, encoded by 997825.3.1959_56.peg or 997825.3.1960_56.peg.
- Acetyl-CoA + Isoniazid ⇌ N-Acetylisoniazid + Coenzyme A in the cytosol. 5-aminosalicylic acid acetylation, encoded by 997825.3.3454_48.peg or 997825.3.3455_48.peg.
- Water + Isosorbide 5-Mononitrate 2-Beta-D-Glucuronide → D-glucuronate + Isosorbide 5-Mononitrate in the cytosol. Isosorbide 5-Mononitrate 2-Beta-D-Glucuronide beta-glucuronidase, encoded by 997825.3.1959_56.peg or 997825.3.1960_56.peg.
- Water + Ketoprofen Glucuronide → D-glucuronate + proton + Ketoprofen (2-(3-Benzoylphenyl)Propionic Acid) in the cytosol. Ketoprofen Glucuronide beta-glucuronidase, encoded by 997825.3.1959_56.peg or 997825.3.1960_56.peg.
- Water + Losartan-N1-glucuronide → D-glucuronate + proton + Losartan in the cytosol. Losartan-N1-glucuronide beta-glucuronidase, encoded by 997825.3.1959_56.peg or 997825.3.1960_56.peg.
- Water + Losartan-M4 (glucuronide derivative) → D-glucuronate + proton + Losartan-E3174/ losartan-M6 in the cytosol. Losartan-M4 (glucuronide derivative) beta-glucuronidase, encoded by 997825.3.1959_56.peg or 997825.3.1960_56.peg.
- Water + Losartan-N2-glucuronide / Losartan-M7 → D-glucuronate + proton + Losartan in the cytosol. Losartan-N2-glucuronide / Losartan-M7 beta-glucuronidase, encoded by 997825.3.1959_56.peg or 997825.3.1960_56.peg.
- Water + Midazolam-Glucuronide → D-glucuronate + proton + Midazolam in the cytosol. Midazolam-glucuronide beta-glucuronidase, encoded by 997825.3.1959_56.peg or 997825.3.1960_56.peg.
- Water + Midazolam Glucuronide → D-glucuronate + Midazolam in the cytosol. Midazolam Glucuronide beta-glucuronidase, encoded by 997825.3.1959_56.peg or 997825.3.1960_56.peg.
- Water + Misonidazole Glucuronide → D-glucuronate + Misonidazole in the cytosol. Misonidazole Glucuronide beta-glucuronidase, encoded by 997825.3.1959_56.peg or 997825.3.1960_56.peg.
- Water + Morphine 3-Glucuronide → D-glucuronate + proton + Morphine in the cytosol. Morphine 3-Glucuronide beta-glucuronidase, encoded by 997825.3.1959_56.peg or 997825.3.1960_56.peg.
- Water + Morphine 6-Glucuronide → D-glucuronate + proton + Morphine in the cytosol. Morphine 6-Glucuronide beta-glucuronidase, encoded by 997825.3.1959_56.peg or 997825.3.1960_56.peg.
- Water + Metronidazole Beta-D-Glucuronide → D-glucuronate + Metronidazole in the cytosol. Metronidazole Beta-D-Glucuronide beta-glucuronidase, encoded by 997825.3.1959_56.peg or 997825.3.1960_56.peg.
- Water + Nisoldipine (M5) Glucuronide → D-glucuronate + proton + Nisoldipine (M5) in the cytosol. Nisoldipine (M5) Glucuronide beta-glucuronidase, encoded by 997825.3.1959_56.peg or 997825.3.1960_56.peg.
- Water + proton + Norverapamil Glucuronide → D-glucuronate + Norverapamil in the cytosol. Norverapamil Glucuronide beta-glucuronidase, encoded by 997825.3.1959_56.peg or 997825.3.1960_56.peg.
- Norverapamil [cytosol] → Norverapamil [periplasm]. beta-glucuronidase reaction product export Norverapamil, periplasmatic, no gene assigned.
- 3 proton [periplasm] + 3 Nicotinamide adenine dinucleotide phosphate - reduced [cytosol] + Nitrazepam, Benzalin, Neozepam [periplasm] ⇌ 7-Amino Nitrozepam [periplasm] + 2 Water [periplasm] + 3 Nicotinamide adenine dinucleotide phosphate [cytosol]. Nitrazepam Microbiota nitroreduction, periplasmatic, no gene assigned.
- N-Hydroxylated Phenacetin Glucuronide + Water → N-Hydroxylated Phenacetin + D-glucuronate in the cytosol. N-Hydroxylated Phenacetin Glucuronide beta-glucuronidase, encoded by 997825.3.1959_56.peg or 997825.3.1960_56.peg.
- Water + O-Desmethylepigalantamine Glucuronide → D-glucuronate + O-Desmethylepigalantamine in the cytosol. O-Desmethylepigalantamine Glucuronide beta-glucuronidase, encoded by 997825.3.1959_56.peg or 997825.3.1960_56.peg.
- Water + O-Desmethylgalantamine Glucuronide → D-glucuronate + O-Desmethylgalantamine in the cytosol. O-Desmethylgalantamine Glucuronide beta-glucuronidase, encoded by 997825.3.1959_56.peg or 997825.3.1960_56.peg.
- Water + Etravarine Monohydroxylated Glucuronide (M7) → D-glucuronate + proton + Etravarine Monohydroxylated (M1, M2, M3) in the cytosol. Etravarine Monohydroxylated Glucuronide (M7) beta-glucuronidase, encoded by 997825.3.1959_56.peg or 997825.3.1960_56.peg.
- Water + Phenobarbital O-Glucuronide → D-glucuronate + P-Hydroxyphenobarbital in the cytosol. Phenobarbital O-Glucuronide beta-glucuronidase, encoded by 997825.3.1959_56.peg or 997825.3.1960_56.peg.
- Water + 3-(3-Hydroxyphenyl)Propionate Glucuronide → D-glucuronate + p-hydroxyphenylpropionic acid in the cytosol. 3-(3-Hydroxyphenyl)Propionate Glucuronide beta-glucuronidase, encoded by 997825.3.1959_56.peg or 997825.3.1960_56.peg.
- Water + Phenacetin Glucuronide → N-Hydroxylated Phenacetin + D-glucuronate in the cytosol. Phenacetin Glucuronide beta-glucuronidase, encoded by 997825.3.1959_56.peg or 997825.3.1960_56.peg.
- Water + Probenecid Acyl Beta-D-Glucuronide → D-glucuronate + proton + Probenecid in the cytosol. Probenecid Acyl Beta-D-Glucuronide beta-glucuronidase, encoded by 997825.3.1959_56.peg or 997825.3.1960_56.peg.
- Water + Prontosil Glucuronide → D-glucuronate + Prontosil in the cytosol. Prontosil Glucuronide beta-glucuronidase, encoded by 997825.3.1959_56.peg or 997825.3.1960_56.peg.
- Water + Propranolol Glucuronide → D-glucuronate + Propranolol in the cytosol. Propranolol Glucuronide beta-glucuronidase, encoded by 997825.3.1959_56.peg or 997825.3.1960_56.peg.
- Water + Paroxetine Mii Glucuronide → D-glucuronate + proton + Paroxetine Mii in the cytosol. Paroxetine Mii Glucuronide beta-glucuronidase, encoded by 997825.3.1959_56.peg or 997825.3.1960_56.peg.
- Water + Paroxetine Mi Glucuronide → D-glucuronate + proton + Paroxetine Mi in the cytosol. Paroxetine Mi Glucuronide beta-glucuronidase, encoded by 997825.3.1959_56.peg or 997825.3.1960_56.peg.
- 2 Water + pitavastatin-glucuronide → 2 D-glucuronate + 2 proton + pitavastatin in the cytosol. pitavastatin-glucuronide beta-glucuronidase, encoded by 997825.3.1959_56.peg or 997825.3.1960_56.peg.
- Water + pravastatin glucuronide → D-glucuronate + pravastatin in the cytosol. pravastatin glucuronide beta-glucuronidase, encoded by 997825.3.1959_56.peg or 997825.3.1960_56.peg.
- Water + Lactam N-Glucuronide Of R406 → D-glucuronate + proton + R406 in the cytosol. Lactam N-Glucuronide Of R406 beta-glucuronidase, encoded by 997825.3.1959_56.peg or 997825.3.1960_56.peg.
- Water + Glucuronide R529 → D-glucuronate + proton + R529 in the cytosol. Glucuronide R529 beta-glucuronidase, encoded by 997825.3.1959_56.peg or 997825.3.1960_56.peg.
- Water + regorafenib-N-ß-glucuronide → D-glucuronate + proton + Regorafenib in the cytosol. Regorafenib-glucuronide beta-glucuronidase, encoded by 997825.3.1959_56.peg or 997825.3.1960_56.peg.
- Water + Repaglinide Acyl-Beta-D-Glucuronide → D-glucuronate + proton + Repaglinide in the cytosol. Repaglinide Acyl-Beta-D-Glucuronide beta-glucuronidase, encoded by 997825.3.1959_56.peg or 997825.3.1960_56.peg.
- Water + SKF 104557 Carbamyl Glucuronide → Carbon dioxide + D-glucuronate + proton + SKF 104557 (N-Despropyl Ropinirole) in the cytosol. SKF 104557 Carbamyl Glucuronide beta-glucuronidase, encoded by 997825.3.1959_56.peg or 997825.3.1960_56.peg.
- Water + SKF 96990 Glucuronide → D-glucuronate + SKF 96990 in the cytosol. SKF 96990 Glucuronide beta-glucuronidase, encoded by 997825.3.1959_56.peg or 997825.3.1960_56.peg.
- Water + SKF 89124 Glucuronide → D-glucuronate + Hydroxy Ropinirole in the cytosol. SKF 89124 Glucuronide beta-glucuronidase, encoded by 997825.3.1959_56.peg or 997825.3.1960_56.peg.
- 2 Water + rosuvastatin-glucuronide → 2 D-glucuronate + 2 proton + rosuvastatin in the cytosol. rosuvastatin-glucuronide beta-glucuronidase, encoded by 997825.3.1959_56.peg or 997825.3.1960_56.peg.
- R-6-Hydroxywarfarin Glucuronate + Water → R-6-Hydroxywarfarin + D-glucuronate + 2 proton in the cytosol. R-6-Hydroxywarfarin Glucuronate beta-glucuronidase, encoded by 997825.3.1959_56.peg or 997825.3.1960_56.peg.
- R-7-Hydroxy Warfarin Glucuronate + Water → R-7-Hydroxywarfarin + D-glucuronate + 2 proton in the cytosol. R-7-Hydroxy Warfarin Glucuronate beta-glucuronidase, encoded by 997825.3.1959_56.peg or 997825.3.1960_56.peg.
- R-8-Hydroxywarfarin Glucuronate + Water → R-8-Hydroxywarfarin + D-glucuronate + 2 proton in the cytosol. R-8-Hydroxywarfarin Glucuronate beta-glucuronidase, encoded by 997825.3.1959_56.peg or 997825.3.1960_56.peg.
- Water + SCH 488128 → Ezetimibe + D-glucuronate in the cytosol. SCH 488128 beta-glucuronidase, encoded by 997825.3.1959_56.peg or 997825.3.1960_56.peg.
- Water + SCH 57871 Glucuronide → D-glucuronate + SCH 57871 in the cytosol. SCH 57871 Glucuronide beta-glucuronidase, encoded by 997825.3.1959_56.peg or 997825.3.1960_56.peg.
- 2-Demethylmenaquinol 8 [cytosol] + selenate [periplasm] → 2-Demethylmenaquinone 8 [cytosol] + Water [periplasm] + selenite [periplasm]. Selenate reductase (2-demethylmenaquinone), periplasmatic, no gene assigned.
- Menaquinol 8 [cytosol] + selenate [periplasm] → Water [periplasm] + Menaquinone 8 [cytosol] + selenite [periplasm]. Selenate reductase (Menaquinol), periplasmatic, no gene assigned.
- Water + Nw 1689 Acyl Glucuronide → D-glucuronate + proton + Nw 1689 (N-Dealkylated Safinamide) in the cytosol. Nw 1689 Acyl Glucuronide beta-glucuronidase, encoded by 997825.3.1959_56.peg or 997825.3.1960_56.peg.
- Water + Sulfathiazole Glucuronide → D-glucuronate + Sulfathiazole in the cytosol. Sulfathiazole Glucuronide beta-glucuronidase, encoded by 997825.3.1959_56.peg or 997825.3.1960_56.peg.
- Water + simvastatin-acyl-glucuronide → D-glucuronate + proton + simvastatin dihydroxy acid form in the cytosol. simvastatin-acyl-glucuronide beta-glucuronidase, encoded by 997825.3.1959_56.peg or 997825.3.1960_56.peg.
- Water + 2-Sulfamoylacetylphenol Glucuronide → D-glucuronate + proton + 2-Sulfamoylacetylphenol in the cytosol. 2-Sulfamoylacetylphenol Glucuronide beta-glucuronidase, encoded by 997825.3.1959_56.peg or 997825.3.1960_56.peg.
- Water + SN38 glucuronide → D-glucuronate + proton + SN-38 in the cytosol. SN38 glucuronide beta-glucuronidase, encoded by 997825.3.1959_56.peg or 997825.3.1960_56.peg.
- Water + Sulfinpyrazone Glucuronide → D-glucuronate + Sulfinpyrazone in the cytosol. Sulfinpyrazone Glucuronide beta-glucuronidase, encoded by 997825.3.1959_56.peg or 997825.3.1960_56.peg.
- Water + Sulfinpyrazone Sulfone Glucuronide → D-glucuronate + Sulfinpyrazone Sulfone in the cytosol. Sulfinpyrazone Sulfone Glucuronide beta-glucuronidase, encoded by 997825.3.1959_56.peg or 997825.3.1960_56.peg.
- Water + Sitagliptin M3 (Ether Glucuronide Conjugate Of A Hydroxylated Derivative) → D-glucuronate + Sitagliptin in the cytosol. Sitagliptin M3 (Ether Glucuronide Conjugate Of A Hydroxylated Derivative) beta-glucuronidase, encoded by 997825.3.1959_56.peg or 997825.3.1960_56.peg.
- Water + proton + Sitagliptin M4 (N-Carbomyl Glucuronide Conjugate) → Carbon dioxide + D-glucuronate + Sitagliptin in the cytosol. Sitagliptin M4 (N-Carbomyl Glucuronide Conjugate) beta-glucuronidase, encoded by 997825.3.1959_56.peg or 997825.3.1960_56.peg.
- S-4-Hydroxywarfarin Glucuronate + Water → S-4-Hydroxywarfarin + D-glucuronate + 2 proton in the cytosol. S-4-Hydroxywarfarin Glucuronate beta-glucuronidase, encoded by 997825.3.1959_56.peg or 997825.3.1960_56.peg.
- S-6-Hydroxywarfarin Glucuronate + Water → S-6-Hydroxywarfarin + D-glucuronate + 2 proton in the cytosol. S-6-Hydroxywarfarin Glucuronate beta-glucuronidase, encoded by 997825.3.1959_56.peg or 997825.3.1960_56.peg.
- Water + N-(2-Methyl-3-Chlorophenyl)-Anthranilic Acid → D-glucuronate + proton + Tolfenamic Acid in the cytosol. N-(2-Methyl-3-Chlorophenyl)-Anthranilic Acid beta-glucuronidase, encoded by 997825.3.1959_56.peg or 997825.3.1960_56.peg.
- Water + Troglitazone Glucuronide → D-glucuronate + Troglitazone in the cytosol. Troglitazone Glucuronide beta-glucuronidase, encoded by 997825.3.1959_56.peg or 997825.3.1960_56.peg.
- 2 proton [periplasm] + Nicotinamide adenine dinucleotide - reduced [cytosol] + Nicotinamide adenine dinucleotide phosphate [cytosol] → 2 proton [cytosol] + Nicotinamide adenine dinucleotide [cytosol] + Nicotinamide adenine dinucleotide phosphate - reduced [cytosol]. NAD(P) transhydrogenase, periplasmatic (EC 1.6.1.1), no gene assigned.
- Water + N-(2-Hydroxymethyl-3-Chlorophenyl)-Anthranilic Acid → D-glucuronate + proton + Tolfenamic Acid 2 in the cytosol. N-(2-Hydroxymethyl-3-Chlorophenyl)-Anthranilic Acid beta-glucuronidase, encoded by 997825.3.1959_56.peg or 997825.3.1960_56.peg.
- Water + N-(2-Hydroxymethyl-3-Chloro-4-Hydroxyphenyl)-Anthranilic Acid → D-glucuronate + proton + Tolfenamic Acid 2A in the cytosol. N-(2-Hydroxymethyl-3-Chloro-4-Hydroxyphenyl)-Anthranilic Acid beta-glucuronidase, encoded by 997825.3.1959_56.peg or 997825.3.1960_56.peg.
- Water + N-(2-Formyl-3-Chlorophenyl) Anthranilic Acid → D-glucuronate + proton + Tolfenamic Acid 3 in the cytosol. N-(2-Formyl-3-Chlorophenyl) Anthranilic Acid beta-glucuronidase, encoded by 997825.3.1959_56.peg or 997825.3.1960_56.peg.
- Water + Tolfenamic Acid M4A → D-glucuronate + proton + Tolfenamic Acid 1A in the cytosol. Tolfenamic Acid M4A beta-glucuronidase, encoded by 997825.3.1959_56.peg or 997825.3.1960_56.peg.
- Water + N-(2-Methyl-3- Chloro-4-Hydroxyphenyl)-Anthranilic Acid → D-glucuronate + proton + Tolfenamic Acid 1A in the cytosol. N-(2-Methyl-3- Chloro-4-Hydroxyphenyl)-Anthranilic Acid beta-glucuronidase, encoded by 997825.3.1959_56.peg or 997825.3.1960_56.peg.
- Water + Tolfenamic Acid M5A → D-glucuronate + Tolfenamic Acid 1B in the cytosol. Tolfenamic Acid M5A beta-glucuronidase, encoded by 997825.3.1959_56.peg or 997825.3.1960_56.peg.
- Water + Tolfenamic Acid M5B → D-glucuronate + N-(2-Methyl-3-Chloro-5-Hydroxyphenyl)-Anthranilic Acid in the cytosol. Tolfenamic Acid M5B beta-glucuronidase, encoded by 997825.3.1959_56.peg or 997825.3.1960_56.peg.
- Water + N-(2-Methyl-3-Chloro-5-Hydroxyphenyl)-Anthranilic Acid → D-glucuronate + proton + Tolfenamic Acid 1B in the cytosol. N-(2-Methyl-3-Chloro-5-Hydroxyphenyl)-Anthranilic Acid beta-glucuronidase, encoded by 997825.3.1959_56.peg or 997825.3.1960_56.peg.
- Water + N-(2-Carboxy-3-Chlorophenyl)-Anthranilic Acid → D-glucuronate + proton + Tolfenamic Acid 4 in the cytosol. N-(2-Carboxy-3-Chlorophenyl)-Anthranilic Acid beta-glucuronidase, encoded by 997825.3.1959_56.peg or 997825.3.1960_56.peg.
- Water + N-(2-Methyl-3-Chloro-4-Metoxyphenyl)-Anthranilic Acid → D-glucuronate + proton + Tolfenamic Acid 1X in the cytosol. N-(2-Methyl-3-Chloro-4-Metoxyphenyl)-Anthranilic Acid beta-glucuronidase, encoded by 997825.3.1959_56.peg or 997825.3.1960_56.peg.
- Water + Telmisartan Glucuronide → D-glucuronate + proton + Telmisartan in the cytosol. Telmisartan Glucuronide beta-glucuronidase, encoded by 997825.3.1959_56.peg or 997825.3.1960_56.peg.
- Water + Tolcapone N-Acetyl Amino Glucuronide → D-glucuronate + Tolcapone N-Acetyl Amino Metabolite in the cytosol. Tolcapone N-Acetyl Amino Glucuronide beta-glucuronidase, encoded by 997825.3.1959_56.peg or 997825.3.1960_56.peg.
- Water + Tolcapone Amine Glucuronide → D-glucuronate + Tolcapone Amine Derivative in the cytosol. Tolcapone Amine Glucuronide beta-glucuronidase, encoded by 997825.3.1959_56.peg or 997825.3.1960_56.peg.
- Water + Tolcapone 3-Beta-D-Glucuronide → D-glucuronate + Tolcapone in the cytosol. Tolcapone 3-Beta-D-Glucuronide beta-glucuronidase, encoded by 997825.3.1959_56.peg or 997825.3.1960_56.peg.
- Water + Tempol 1-O-Glucuronide And 4-O-Glucoside → D-glucuronate + proton + Tempol 4-O-Glucoside in the cytosol. Tempol 1-O-Glucuronide And 4-O-Glucoside beta-glucuronidase, encoded by 997825.3.1959_56.peg or 997825.3.1960_56.peg.
- Water + Tempol 4-O-Glucuronide → D-glucuronate + proton + Tempol Hydroxylamine in the cytosol. Tempol 4-O-Glucuronide beta-glucuronidase, encoded by 997825.3.1959_56.peg or 997825.3.1960_56.peg.
- Water + thiomethyl-sulphoxide-acetaminophen-glucuronide → D-glucuronate + thiomethyl-sulphoxide-conjugate-acetaminophen in the cytosol. thiomethyl-sulphoxide-acetaminophen-glucuronide beta-glucuronidase, encoded by 997825.3.1959_56.peg or 997825.3.1960_56.peg.
- 2 S-Adenosyl-L-homocysteine + Eltrombopag M3 (Glucuronide Conjugate) + 4 proton + 2 Nicotinamide adenine dinucleotide - reduced → 2 S-Adenosyl-L-methionine + D-glucuronate + 2 Nicotinamide adenine dinucleotide + Sb-611855 (Intermediate Of M3) in the cytosol. Eltrombopag M3 (Glucuronide Conjugate) beta-glucuronidase, encoded by 997825.3.1959_56.peg or 997825.3.1960_56.peg.
- S-Adenosyl-L-methionine + glucuronide-conjugate of 3-methoxy-acetaminophen + Water → 3-methoxy-acetaminophen + S-Adenosyl-L-homocysteine + D-glucuronate + proton in the cytosol. glucuronide-conjugate of 3-methoxy-acetaminophen beta-glucuronidase, encoded by 997825.3.1959_56.peg or 997825.3.1960_56.peg.

Subsystem: Drug metabolism